One subsystem of Lactobacillus acetotolerans strain UBA4840 (Tjmoutinho/Lactobacillus), a genome-scale metabolic model of Lactobacillus acetotolerans: 4 reactions and 1 gene.
The model file names no subsystems; reactions are grouped by the subsystem or pathway that their identifiers have in BiGG, VMH, KEGG or MetaCyc, so a group may be only a fragment of its pathway.

reaction | equation | compartment | EC | gene rule | PMID
Acetyl-L,L-diaminopimelate aminotransferase | 2-Oxoglutarate + N-acetyl-LL-2,6-diaminopimelate <=> L-Glutamate + L-2-Acetamido-6-oxopimelate | cytosol | 2.6.1.- | 1600_._18_._peg_._401 | -
rxn03012 | L-2-Amino-6-oxopimelate => H2O + H+ + tetrahydrodipicolinate | cytosol | 3.5.99.- | - | -
UDP-N-acetylmuramoyl-L-alanyl-D-glutamate:(L)-meso-2,6-diaminoheptanedioate gamma-ligase (ADP-forming) | ATP + meso-2,6-Diaminopimelate + UDP-N-acetylmuramoyl-L-alanyl-D-glutamate => ADP + Phosphate + H+ + UDP-N-acetylmuramoyl-L-alanyl-D-gamma-glutamyl-meso-2-6-diaminopimelate | cytosol | 6.3.2.13 | - | -
UDP-N-acetylmuramoyl-L-alanyl-D-glutamyl-meso-2,6-diaminoheptanedioate:D-alanyl-D-alanine ligase(ADP-forming) | ATP + Ala-Ala + UDP-N-acetylmuramoyl-L-alanyl-D-gamma-glutamyl-meso-2-6-diaminopimelate => ADP + Phosphate + H+ + UDP-N-acetylmuramoyl-L-alanyl-D-glutamyl-6-carboxy-L-lysyl-D-alanyl- D-alanine | cytosol | 6.3.2.10, 6.3.2.15 | - | -

Subsystem: Lysine biosynthesis